# Nitrogen cycle - Desulfonema magnum
KEGG pathway dmm01310
Organism: Desulfonema magnum (Prokaryotes > Bacteria > Thermodesulfobacteriota > Desulfonema)
The steps and any description are KEGG's general ones. This genome's genes are matched to them by orthology.
Class: Pathway map

[Reactions]
  Hydroxylamine => Nitrite. Hydroxylamine + H2O + 4 Ferricytochrome c <=> Nitrite + 4 Ferrocytochrome c + 5 H+ (R10164, EC 1.7.2.6). Catalysed by hydroxylamine dehydrogenase: dnm_030860.
